Transport, Outer Membrane Porin in an organism or community that the file does not name
Subsystem of R_torques (behzadk/ParaGEM), a genome-scale metabolic model of an organism or community that the file does not name. It holds 23 reactions.
The model file names no subsystems; reactions are grouped by the subsystem or pathway that their identifiers have in BiGG, VMH, KEGG or MetaCyc, so a group may be only a fragment of its pathway.

1. N-Acetyl-D-glucosamine transport via diffusion (extracellular to periplasm)
   N-Acetyl-D-glucosamine [extracellular space] <-> N-Acetyl-D-glucosamine [periplasm]

2. L-arginine transport via diffusion (extracellular to periplasm)
   L-Arginine [extracellular space] <-> L-Arginine [periplasm]

3. L-aspartate transport via diffusion (extracellular to periplasm)
   L-Aspartate [extracellular space] <-> L-Aspartate [periplasm]

4. Cadmium (Cd+2) transport via diffusion (extracellular to periplasm)
   Cadmium [extracellular space] <-> Cadmium [periplasm]

5. Chloride (Cl-1) transport via diffusion (extracellular to periplasm)
   Chloride [extracellular space] <-> Chloride [periplasm]

6. Copper (Cu+2) transport via diffusion (extracellular to periplasm)
   Cu2+ [extracellular space] <-> Cu2+ [periplasm]

7. Iron (III) transport via diffusion (extracellular to periplasm)
   Fe3+ [extracellular space] <-> Fe3+ [periplasm]

8. Glycero-3-phosphoethanolamine transport via diffusion (extracellular to periplasm)
   Sn-Glycero-3-phosphoethanolamine [extracellular space] <-> Sn-Glycero-3-phosphoethanolamine [periplasm]

9. Glycerophoglycerol transport via diffusion (extracellular to periplasm)
   Glycerophosphoglycerol [extracellular space] <-> Glycerophosphoglycerol [periplasm]

10. Glycerol-3-phosphate transport via diffusion (extracellular to periplasm)
   Glycerol 3-phosphate [extracellular space] <-> Glycerol 3-phosphate [periplasm]

11. H2O transport via diffusion (extracellular to periplasm)
   H2O [extracellular space] <-> H2O [periplasm]
   Genes: none (spontaneous)

12. Potassium transport via diffusion (extracellular to periplasm)
   Potassium [extracellular space] <-> Potassium [periplasm]

13. L-alanyl-L-glutamate transport via diffusion (extracellular to periplasm)
   L-alanine-L-glutamate [extracellular space] <-> L-alanine-L-glutamate [periplasm]

14. L-lysine transport via diffusion (extracellular to periplasm)
   L-Lysine [extracellular space] <-> L-Lysine [periplasm]

15. Magnesium (Mg+2) transport via diffusion (extracellular to periplasm)
   Magnesium [extracellular space] <-> Magnesium [periplasm]

16. Nitrious oxide transport via diffusion (extracellular to periplasm)
   Nitrous oxide [extracellular space] <-> Nitrous oxide [periplasm]

17. Ammonia transport via diffusion (extracellular to periplasm)
   Ammonium [extracellular space] <-> Ammonium [periplasm]
   Genes: none (spontaneous)

18. Propionate transport via diffusion
   Propionate (n-C3:0) [extracellular space] <-> Propionate (n-C3:0) [periplasm]

19. Psicoselysine transporter via diffusion (extracellular)
   Psicoselysine [extracellular space] <-> Psicoselysine [periplasm]

20. Pyridoxamine transport via diffusion (extracellular)
   Pyridoxamine [extracellular space] <-> Pyridoxamine [periplasm]

21. Sulfate transport via diffusion (extracellular to periplasm)
   Sulfate [extracellular space] <-> Sulfate [periplasm]

22. Succinate transport via diffusion (extracellular to periplasm)
   Succinate [extracellular space] <-> Succinate [periplasm]

23. Uracil transport via diffusion (extracellular to periplasm)
   Uracil [extracellular space] <-> Uracil [periplasm]